Achromobacter xylosoxidans GCA_001299335.1 (cristalzucsd/Achromobacter_xylosoxidans): Glycerophospholipid metabolism (part 2 of 2)
Organism: Achromobacter xylosoxidans
159 reactions and 31 genes.
The model file names no subsystems; reactions are grouped by the subsystem or pathway that their identifiers have in BiGG, VMH, KEGG or MetaCyc, so a group may be only a fragment of its pathway.

reaction | equation | compartment | EC | gene rule | PMID
PGPP180pp: Phosphatidylglycerol phosphate phosphatase (periplasm, n-C18:0) | H2O + Phosphatidylglycerophosphate (dioctadecanoyl, n-C18:0) -> Phosphatidylglycerol (dioctadecanoyl, n-C18:0) + Phosphate | periplasm | 3.1.3.27 | G_CUJ90906__46__1 [CUJ90906.1] | -
LPLIPAL2A141: Lysophospholipase L2 (2-acylglycerophosphotidate, n-C14:1) | 2-tetradec-7-enoyl-sn-glycerol 3-phosphate + H2O -> 2 H+ + Glycerol 3-phosphate + Tetradecenoate (n-C14:1) | cytoplasm | 3.1.1.5 | G_CUK17493__46__1 [CUK17493.1] | -
2AGPEAT141: 2-acyl-glycerophospho-ethanolamine acyltransferase (n-C14:1) | ATP + Tetradecenoate (n-C14:1) + 2-Acyl-sn-glycero-3-phosphoethanolamine (n-C14:1) -> Phosphatidylethanolamine (ditetradec-7-enoyl, n-C14:1) + Diphosphate + AMP | cytoplasm | - | G_CUK23856__46__1 [CUK23856.1] | -
2AGPGAT141: 2-acyl-glycerophospho-glycerol acyltransferase (n-C14:1) | ATP + 2-Acyl-sn-glycero-3-phosphoglycerol (n-C14:1) + Tetradecenoate (n-C14:1) -> Diphosphate + Phosphatidylglycerol (ditetradec-7-enoyl, n-C14:1) + AMP | cytoplasm | - | G_CUK21165__46__1 [CUK21165.1] or G_CUK03308__46__1 [CUK03308.1] or G_CUK18548__46__1 [CUK18548.1] or G_CUK23731__46__1 [CUK23731.1] or G_CUJ89241__46__1 [CUJ89241.1] or G_CUK23856__46__1 [CUK23856.1] | -
GPDDA3: Glycerophosphodiester phosphodiesterase (Glycerophosphoserine) | Glycerophosphoserine + H2O -> H+ + Glycerol 3-phosphate + L-Serine | cytoplasm | 3.1.4.46 | G_CUK08837__46__1 [CUK08837.1] | -
DAGK120: Diacylglycerol kinase (n-C12:0) | ATP + 1,2-Diacyl-sn-glycerol (didodecanoyl, n-C12:0) -> H+ + ADP + 1,2-didodecanoyl-sn-glycerol 3-phosphate | cytoplasm | - | G_CUJ84179__46__1 [CUJ84179.1] | -
PSD140: Phosphatidylserine decarboxylase (n-C14:0) | H+ + Phosphatidylserine (ditetradecanoyl, n-C14:0) -> Phosphatidylethanolamine (ditetradecanoyl, n-C14:0) + CO2 | cytoplasm | - | G_CUK20552__46__1 [CUK20552.1] | -
LPLIPAL1A141pp: Lysophospholipase L1 (2-acylglycerophosphotidate, n-C14:1) (periplasm) | H2O + 1-tetradec-7-enoyl-sn-glycerol 3-phosphate -> H+ + Tetradecenoate (n-C14:1) + Glycerol 3-phosphate | periplasm | 3.1.1.5 | G_CUK17493__46__1 [CUK17493.1] | -
LPLIPAL1A180pp: Lysophospholipase L1 (2-acylglycerophosphotidate, n-C18:0) (periplasm) | 1-octadecanoyl-sn-glycerol 3-phosphate + H2O -> H+ + Octadecanoate (n-C18:0) + Glycerol 3-phosphate | periplasm | 3.1.1.5 | G_CUK17493__46__1 [CUK17493.1] | -
PGPP120pp: Phosphatidylglycerol phosphate phosphatase (periplasm, n-C14:0) | H2O + Phosphatidylglycerophosphate (didodecanoyl, n-C12:0) -> Phosphatidylglycerol (didodecanoyl, n-C12:0) + Phosphate | periplasm | 3.1.3.27 | G_CUJ90906__46__1 [CUJ90906.1] | -
PGPP181pp: Phosphatidylglycerol phosphate phosphatase (periplasm, n-C18:1) | H2O + Phosphatidylglycerophosphate (dioctadec-11-enoyl, n-C18:1) -> Phosphatidylglycerol (dioctadec-11-enoyl, n-C18:1) + Phosphate | periplasm | 3.1.3.27 | G_CUJ90906__46__1 [CUJ90906.1] | -
LPLIPAL2E160: Lysophospholipase L2 (2-acylglycerophosphoethanolamine, n-C16:0) | 2-Acyl-sn-glycero-3-phosphoethanolamine (n-C16:0) + H2O -> H+ + Sn-Glycero-3-phosphoethanolamine + Hexadecanoate (n-C16:0) | cytoplasm | 3.1.1.5 | G_CUK17493__46__1 [CUK17493.1] | -
2AGPEAT160: 2-acyl-glycerophospho-ethanolamine acyltransferase (n-C16:0) | ATP + 2-Acyl-sn-glycero-3-phosphoethanolamine (n-C16:0) + Hexadecanoate (n-C16:0) -> Diphosphate + Phosphatidylethanolamine (dihexadecanoyl, n-C16:0) + AMP | cytoplasm | 2.3.1.40 | G_CUK21165__46__1 [CUK21165.1] or G_CUK03308__46__1 [CUK03308.1] or G_CUK18548__46__1 [CUK18548.1] or G_CUK23731__46__1 [CUK23731.1] or G_CUJ89241__46__1 [CUJ89241.1] or G_CUK23856__46__1 [CUK23856.1] | -
2AGPGAT160: 2-acyl-glycerophospho-glycerol acyltransferase (n-C16:0) | ATP + 2-Acyl-sn-glycero-3-phosphoglycerol (n-C16:0) + Hexadecanoate (n-C16:0) -> Diphosphate + Phosphatidylglycerol (dihexadecanoyl, n-C16:0) + AMP | cytoplasm | - | G_CUK23856__46__1 [CUK23856.1] | -
DAGK140: Diacylglycerol kinase (n-C14:0) | ATP + 1,2-Diacyl-sn-glycerol (ditetradecanoyl, n-C14:0) -> H+ + ADP + 1,2-ditetradecanoyl-sn-glycerol 3-phosphate | cytoplasm | - | G_CUJ90877__46__1 [CUJ90877.1] | -
DAGK160: Diacylglycerol kinase (n-C16:0) | ATP + 1,2-Diacyl-sn-glycerol (dihexadecanoyl, n-C16:0) -> 1,2-dihexadecanoyl-sn-glycerol 3-phosphate + H+ + ADP | cytoplasm | 2.7.1.107 | G_CUJ90877__46__1 [CUJ90877.1] | -
DAGK141: Diacylglycerol kinase (n-C14:1) | ATP + 1,2-Diacyl-sn-glycerol (ditetradec-7-enoyl, n-C14:1) -> H+ + 1,2-ditetradec-7-enoyl-sn-glycerol 3-phosphate + ADP | cytoplasm | - | G_CUJ90877__46__1 [CUJ90877.1] | -
DAGK161: Diacylglycerol kinase (n-C16:1) | ATP + 1,2-Diacyl-sn-glycerol (dihexadec-9-enoyl, n-C16:1) -> H+ + ADP + 1,2-dihexadec-9-enoyl-sn-glycerol 3-phosphate | cytoplasm | - | G_CUJ90877__46__1 [CUJ90877.1] | -
PGPP161pp: Phosphatidylglycerol phosphate phosphatase (periplasm, n-C16:1) | H2O + Phosphatidylglycerophosphate (dihexadec-9-enoyl, n-C16:1) -> Phosphatidylglycerol (dihexadec-9-enoyl, n-C16:1) + Phosphate | periplasm | 3.1.3.27 | G_CUJ90906__46__1 [CUJ90906.1] | -
DAGK180: Diacylglycerol kinase (n-C18:0) | ATP + 1,2-Diacyl-sn-glycerol (dioctadecanoyl, n-C18:0) -> H+ + ADP + 1,2-dioctadecanoyl-sn-glycerol 3-phosphate | cytoplasm | - | G_CUJ90877__46__1 [CUJ90877.1] | -
DAGK181: Diacylglycerol kinase (n-C18:1) | ATP + 1,2-Diacyl-sn-glycerol (dioctadec-11-enoyl, n-C18:1) -> H+ + 1,2-dioctadec-11-enoyl-sn-glycerol 3-phosphate + ADP | cytoplasm | - | G_CUJ90877__46__1 [CUJ90877.1] | -
LPLIPAL1A120pp: Lysophospholipase L1 (2-acylglycerophosphotidate, n-C12:0) (periplasm) | 1-dodecanoyl-sn-glycerol 3-phosphate + H2O -> H+ + Dodecanoate (n-C12:0) + Glycerol 3-phosphate | periplasm | 3.1.1.5 | G_CUK17493__46__1 [CUK17493.1] | -
LPLIPAL1A140pp: Lysophospholipase L1 (2-acylglycerophosphotidate, n-C14:0) (periplasm) | H2O + 1-tetradecanoyl-sn-glycerol 3-phosphate -> H+ + Tetradecanoate (n-C14:0) + Glycerol 3-phosphate | periplasm | 3.1.1.5 | G_CUK17493__46__1 [CUK17493.1] | -
LPLIPAL2A120: Lysophospholipase L2 (2-acylglycerophosphotidate, n-C12:0) | 2-dodecanoyl-sn-glycerol 3-phosphate + H2O -> 2 H+ + Glycerol 3-phosphate + Dodecanoate (n-C12:0) | cytoplasm | 3.1.1.5 | G_CUK17493__46__1 [CUK17493.1] | -
2AGPEAT120: 2-acyl-glycerophospho-ethanolamine acyltransferase (n-C12:0) | 2-Acyl-sn-glycero-3-phosphoethanolamine (n-C12:0) + ATP + Dodecanoate (n-C12:0) -> Phosphatidylethanolamine (didodecanoyl, n-C12:0) + Diphosphate + AMP | cytoplasm | - | G_CUK21165__46__1 [CUK21165.1] or G_CUK03308__46__1 [CUK03308.1] or G_CUK18548__46__1 [CUK18548.1] or G_CUK23731__46__1 [CUK23731.1] or G_CUJ89241__46__1 [CUJ89241.1] or G_CUK23856__46__1 [CUK23856.1] | -
2AGPGAT120: 2-acyl-glycerophospho-glycerol acyltransferase (n-C12:0) | 2-Acyl-sn-glycero-3-phosphoglycerol (n-C12:0) + ATP + Dodecanoate (n-C12:0) -> Phosphatidylglycerol (didodecanoyl, n-C12:0) + Diphosphate + AMP | cytoplasm | - | G_CUK21165__46__1 [CUK21165.1] or G_CUK03308__46__1 [CUK03308.1] or G_CUK18548__46__1 [CUK18548.1] or G_CUK23731__46__1 [CUK23731.1] or G_CUJ89241__46__1 [CUJ89241.1] or G_CUK23856__46__1 [CUK23856.1] | -
LPLIPAL1A161pp: Lysophospholipase L1 (2-acylglycerophosphotidate, n-C16:1) (periplasm) | H2O + 1-hexadec-9-enoyl-sn-glycerol 3-phosphate -> H+ + Glycerol 3-phosphate + Hexadecenoate (n-C16:1) | periplasm | - | G_CUK17493__46__1 [CUK17493.1] | -
LPLIPAL1A160pp: Lysophospholipase L1 (2-acylglycerophosphotidate, n-C16:0) (periplasm) | H2O + 1-hexadecanoyl-sn-glycerol 3-phosphate -> Hexadecanoate (n-C16:0) + H+ + Glycerol 3-phosphate | periplasm | 3.1.1.5 | G_CUK17493__46__1 [CUK17493.1] | -
LPLIPAL2A140: Lysophospholipase L2 (2-acylglycerophosphotidate, n-C14:0) | 2-tetradecanoyl-sn-glycerol 3-phosphate + H2O -> 2 H+ + Glycerol 3-phosphate + Tetradecanoate (n-C14:0) | cytoplasm | 3.1.1.5 | G_CUK17493__46__1 [CUK17493.1] | -
2AGPEAT140: 2-acyl-glycerophospho-ethanolamine acyltransferase (n-C14:0) | 2-Acyl-sn-glycero-3-phosphoethanolamine (n-C14:0) + ATP + Tetradecanoate (n-C14:0) -> Diphosphate + Phosphatidylethanolamine (ditetradecanoyl, n-C14:0) + AMP | cytoplasm | - | G_CUK21165__46__1 [CUK21165.1] or G_CUK03308__46__1 [CUK03308.1] or G_CUK18548__46__1 [CUK18548.1] or G_CUK23731__46__1 [CUK23731.1] or G_CUJ89241__46__1 [CUJ89241.1] or G_CUK23856__46__1 [CUK23856.1] | -
2AGPGAT140: 2-acyl-glycerophospho-glycerol acyltransferase (n-C14:0) | ATP + Tetradecanoate (n-C14:0) + 2-Acyl-sn-glycero-3-phosphoglycerol (n-C14:0) -> Diphosphate + AMP + Phosphatidylglycerol (ditetradecanoyl, n-C14:0) | cytoplasm | - | G_CUK21165__46__1 [CUK21165.1] or G_CUK03308__46__1 [CUK03308.1] or G_CUK18548__46__1 [CUK18548.1] or G_CUK23731__46__1 [CUK23731.1] or G_CUJ89241__46__1 [CUJ89241.1] or G_CUK23856__46__1 [CUK23856.1] | -
LPLIPAL2A160: Lysophospholipase L2 (2-acylglycerophosphotidate, n-C16:0) | 2-hexadecanoyl-sn-glycerol 3-phosphate + H2O -> 2 H+ + Glycerol 3-phosphate + Hexadecanoate (n-C16:0) | cytoplasm | 3.1.1.5 | G_CUK17493__46__1 [CUK17493.1] | -
LPLIPAL2A161: Lysophospholipase L2 (2-acylglycerophosphotidate, n-C16:1) | H2O + 2-hexadec-9-enoyl-sn-glycerol 3-phosphate -> 2 H+ + Hexadecenoate (n-C16:1) + Glycerol 3-phosphate | cytoplasm | - | G_CUK17493__46__1 [CUK17493.1] | -
2AGPEAT161: 2-acyl-glycerophospho-ethanolamine acyltransferase (n-C16:1) | Hexadecenoate (n-C16:1) + ATP + 2-Acyl-sn-glycero-3-phosphoethanolamine (n-C16:1) -> Diphosphate + Phosphatidylethanolamine (dihexadec-9enoyl, n-C16:1) + AMP | cytoplasm | - | G_CUK23856__46__1 [CUK23856.1] | -
2AGPGAT161: 2-acyl-glycerophospho-glycerol acyltransferase (n-C16:1) | Hexadecenoate (n-C16:1) + ATP + 2-Acyl-sn-glycero-3-phosphoglycerol (n-C16:1) -> Phosphatidylglycerol (dihexadec-9-enoyl, n-C16:1) + Diphosphate + AMP | cytoplasm | - | G_CUK21165__46__1 [CUK21165.1] or G_CUK03308__46__1 [CUK03308.1] or G_CUK18548__46__1 [CUK18548.1] or G_CUK23731__46__1 [CUK23731.1] or G_CUJ89241__46__1 [CUJ89241.1] or G_CUK23856__46__1 [CUK23856.1] | -
LPLIPAL2A180: Lysophospholipase L2 (2-acylglycerophosphotidate, n-C18:0) | 2-octadecanoyl-sn-glycerol 3-phosphate + H2O -> 2 H+ + Glycerol 3-phosphate + Octadecanoate (n-C18:0) | cytoplasm | 3.1.1.5 | G_CUK17493__46__1 [CUK17493.1] | -
ACPPAT140: Acyl-(acyl carrier protein):phosphate acyltransferase (C14:0) | H+ + Phosphate + Myristoyl-ACP (n-C14:0ACP) -> Tetradecanoyl-phosphate (n-C14:0) + Acyl carrier protein | cytoplasm | - | G_CUJ84860__46__1 [CUJ84860.1] and G_CUJ84830__46__1 [CUJ84830.1] | -
APH140: Acylphosphatase (C14:0) | Tetradecanoyl-phosphate (n-C14:0) + H2O -> 2 H+ + Phosphate + Tetradecanoate (n-C14:0) | cytoplasm | - | G_CUK22268__46__1 [CUK22268.1] | -
ACPPAT141: Acyl-(acyl carrier protein):phosphate acyltransferase (C14:1) | H+ + Cis-tetradec-7-enoyl-[acyl-carrier protein] (n-C14:1) + Phosphate -> Tetradecanoyl-phosphate (n-C14:1) + Acyl carrier protein | cytoplasm | - | G_CUJ84860__46__1 [CUJ84860.1] and G_CUJ84830__46__1 [CUJ84830.1] | -
APH141: Acylphosphatase (C14:1) | Tetradecanoyl-phosphate (n-C14:1) + H2O -> 2 H+ + Phosphate + Tetradecenoate (n-C14:1) | cytoplasm | - | G_CUK22268__46__1 [CUK22268.1] | -
ACPPAT161: Acyl-(acyl carrier protein):phosphate acyltransferase (C16:1) | H+ + Cis-hexadec-9-enoyl-[acyl-carrier protein] (n-C16:1) + Phosphate -> Hexadecanoyl-phosphate (n-C16:1) + Acyl carrier protein | cytoplasm | - | G_CUJ84830__46__1 [CUJ84830.1] | -
APH161: Acylphosphatase (C16:1) | Hexadecanoyl-phosphate (n-C16:1) + H2O -> 2 H+ + Hexadecenoate (n-C16:1) + Phosphate | cytoplasm | - | G_CUK22268__46__1 [CUK22268.1] | -
ACPPAT180: Acyl-(acyl carrier protein):phosphate acyltransferase (C18:0) | H+ + Phosphate + Octadecanoyl-ACP (n-C18:0ACP) -> Octadecanoyl-phosphate (n-C18:0) + Acyl carrier protein | cytoplasm | - | G_CUJ84830__46__1 [CUJ84830.1] | -
APH180: Acylphosphatase (C18:0) | H2O + Octadecanoyl-phosphate (n-C18:0) -> 2 H+ + Octadecanoate (n-C18:0) + Phosphate | cytoplasm | - | G_CUK22268__46__1 [CUK22268.1] | -
ACPPAT120: Acyl-(acyl carrier protein):phosphate acyltransferase (C12:0) | H+ + Phosphate + Dodecanoyl-ACP (n-C12:0ACP) -> Dodecanoly-phosphate (n-C12:0) + Acyl carrier protein | cytoplasm | - | G_CUJ84830__46__1 [CUJ84830.1] and G_CUJ84860__46__1 [CUJ84860.1] | -
APH120: Acylphosphatase (C12:0) | Dodecanoly-phosphate (n-C12:0) + H2O -> 2 H+ + Phosphate + Dodecanoate (n-C12:0) | cytoplasm | - | G_CUK22268__46__1 [CUK22268.1] | -
ACPPAT160: Acyl-(acyl carrier protein):phosphate acyltransferase (C16:0) | H+ + Phosphate + Palmitoyl-ACP (n-C16:0ACP) -> Hexadecanoyl-phosphate (n-C16:0) + Acyl carrier protein | cytoplasm | - | G_CUJ84860__46__1 [CUJ84860.1] and G_CUJ84830__46__1 [CUJ84830.1] | -
APH160: Acylphosphatase (C16:0) | Hexadecanoyl-phosphate (n-C16:0) + H2O -> 2 H+ + Phosphate + Hexadecanoate (n-C16:0) | cytoplasm | - | G_CUK22268__46__1 [CUK22268.1] | -
ACPPAT181: Acyl-(acyl carrier protein):phosphate acyltransferase (C18:1) | H+ + Phosphate + Cis-octadec-11-enoyl-[acyl-carrier protein] (n-C18:1) -> Octadecanoyl-phosphate (n-C18:1) + Acyl carrier protein | cytoplasm | - | G_CUJ84860__46__1 [CUJ84860.1] and G_CUJ84830__46__1 [CUJ84830.1] | -
APH181: Acylphosphatase (C18:1) | H2O + Octadecanoyl-phosphate (n-C18:1) -> 2 H+ + Octadecenoate (n-C18:1) + Phosphate | cytoplasm | - | G_CUK22268__46__1 [CUK22268.1] | -
2AGPGAT181: 2-acyl-glycerophospho-glycerol acyltransferase (n-C18:1) | Octadecenoate (n-C18:1) + ATP + 2-Acyl-sn-glycero-3-phosphoglycerol (n-C18:1) -> Diphosphate + Phosphatidylglycerol (dioctadec-11-enoyl, n-C18:1) + AMP | cytoplasm | - | G_CUK23856__46__1 [CUK23856.1] | -
2AGPEAT181: 2-acyl-glycerophospho-ethanolamine acyltransferase (n-C18:1) | Octadecenoate (n-C18:1) + ATP + 2-Acyl-sn-glycero-3-phosphoethanolamine (n-C18:1) -> Phosphatidylethanolamine (dioctadec-11-enoyl, n-C18:1) + Diphosphate + AMP | cytoplasm | - | G_CUK21165__46__1 [CUK21165.1] or G_CUK03308__46__1 [CUK03308.1] or G_CUK18548__46__1 [CUK18548.1] or G_CUK23731__46__1 [CUK23731.1] or G_CUJ89241__46__1 [CUJ89241.1] or G_CUK23856__46__1 [CUK23856.1] | -
PLIPA1A180pp: Phospholipase A1 (phosphatidate, n-C18:0) (periplasm) | H2O + 1,2-dioctadecanoyl-sn-glycerol 3-phosphate -> Octadecanoate (n-C18:0) + 2-octadecanoyl-sn-glycerol 3-phosphate | periplasm | 3.1.1.32 | G_CUK18264__46__1 [CUK18264.1] | -
PLIPA1A160pp: Phospholipase A1 (phosphatidate, n-C16:0) (periplasm) | H2O + 1,2-dihexadecanoyl-sn-glycerol 3-phosphate -> Hexadecanoate (n-C16:0) + 2-hexadecanoyl-sn-glycerol 3-phosphate | periplasm | 3.1.1.32 | G_CUK18264__46__1 [CUK18264.1] | -
PLIPA1A141pp: Phospholipase A1 (phosphatidate, n-C14:1) (periplasm) | H2O + 1,2-ditetradec-7-enoyl-sn-glycerol 3-phosphate -> 2-tetradec-7-enoyl-sn-glycerol 3-phosphate + Tetradecenoate (n-C14:1) | periplasm | 3.1.1.32 | G_CUK18264__46__1 [CUK18264.1] | -
PLIPA1A140pp: Phospholipase A1 (phosphatidate, n-C14:0) (periplasm) | H2O + 1,2-ditetradecanoyl-sn-glycerol 3-phosphate -> 2-tetradecanoyl-sn-glycerol 3-phosphate + Tetradecanoate (n-C14:0) | periplasm | 3.1.1.32 | G_CUK18264__46__1 [CUK18264.1] | -
PLIPA1A120pp: Phospholipase A1 (phosphatidate, n-C12:0) (periplasm) | H2O + 1,2-didodecanoyl-sn-glycerol 3-phosphate -> Dodecanoate (n-C12:0) + 2-dodecanoyl-sn-glycerol 3-phosphate | periplasm | 3.1.1.32 | G_CUK18264__46__1 [CUK18264.1] | -
LPLIPAL1A181pp: Lysophospholipase L1 (2-acylglycerophosphotidate, n-C18:1) (periplasm) | H2O + 1-octadec-11-enoyl-sn-glycerol 3-phosphate -> Octadecenoate (n-C18:1) + H+ + Glycerol 3-phosphate | periplasm | - | G_CUK08854__46__1 [CUK08854.1] | -
PLIPA2E120pp: Phospholipase A2 (phosphatidylethanolamine, n-C12:0) (periplasm) | H2O + Phosphatidylethanolamine (didodecanoyl, n-C12:0) -> H+ + 1-Acyl-sn-glycero-3-phosphoethanolamine (n-C12:0) + Dodecanoate (n-C12:0) | periplasm | - | G_CUK18264__46__1 [CUK18264.1] | -
LPLIPAL1E120pp: Lysophospholipase L1 (2-acylglycerophosphoethanolamine, n-C12:0) (periplasm) | H2O + 1-Acyl-sn-glycero-3-phosphoethanolamine (n-C12:0) -> H+ + Sn-Glycero-3-phosphoethanolamine + Dodecanoate (n-C12:0) | periplasm | - | G_CUK08854__46__1 [CUK08854.1] | -
GPDDA2pp: Glycerophosphodiester phosphodiesterase (Glycerophosphoethanolamine) | H2O + Sn-Glycero-3-phosphoethanolamine -> H+ + Glycerol 3-phosphate + Ethanolamine | periplasm | 3.1.4.46, 3.1.4.2 | G_CUK08837__46__1 [CUK08837.1] | -
LPLIPAL1G140pp: Lysophospholipase L1 (2-acylglycerophosphoglycerol, n-C14:0) (periplasm) | H2O + 1-Acyl-sn-glycero-3-phosphoglycerol (n-C14:0) -> H+ + Tetradecanoate (n-C14:0) + Glycerophosphoglycerol | periplasm | - | G_CUK08854__46__1 [CUK08854.1] | -
LPLIPAL1E161pp: Lysophospholipase L1 (2-acylglycerophosphoethanolamine, n-C16:1) (periplasm) | H2O + 1-Acyl-sn-glycero-3-phosphoethanolamine (n-C16:1) -> H+ + Sn-Glycero-3-phosphoethanolamine + Hexadecenoate (n-C16:1) | periplasm | - | G_CUK08854__46__1 [CUK08854.1] | -
LPLIPAL1E140pp: Lysophospholipase L1 (2-acylglycerophosphoethanolamine, n-C14:0) (periplasm) | H2O + 1-Acyl-sn-glycero-3-phosphoethanolamine (n-C14:0) -> H+ + Sn-Glycero-3-phosphoethanolamine + Tetradecanoate (n-C14:0) | periplasm | - | G_CUK08854__46__1 [CUK08854.1] | -
LPLIPAL1G120pp: Lysophospholipase L1 (2-acylglycerophosphoglycerol, n-C12:0) (periplasm) | H2O + 1-Acyl-sn-glycero-3-phosphoglycerol (n-C12:0) -> H+ + Glycerophosphoglycerol + Dodecanoate (n-C12:0) | periplasm | - | G_CUK08854__46__1 [CUK08854.1] | -
LPLIPAL1G161pp: Lysophospholipase L1 (2-acylglycerophosphoglycerol, n-C16:1) (periplasm) | H2O + 1-Acyl-sn-glycero-3-phosphoglycerol (n-C16:1) -> H+ + Glycerophosphoglycerol + Hexadecenoate (n-C16:1) | periplasm | - | G_CUK08854__46__1 [CUK08854.1] | -
LPLIPAL1G160pp: Lysophospholipase L1 (2-acylglycerophosphoglycerol, n-C16:0) (periplasm) | H2O + 1-Acyl-sn-glycero-3-phosphoglycerol (n-C16:0) -> Hexadecanoate (n-C16:0) + H+ + Glycerophosphoglycerol | periplasm | - | G_CUK08854__46__1 [CUK08854.1] | -
LPLIPAL1E181pp: Lysophospholipase L1 (2-acylglycerophosphoethanolamine, n-C18:1) (periplasm) | H2O + 1-Acyl-sn-glycero-3-phosphoethanolamine (n-C18:1) -> Octadecenoate (n-C18:1) + H+ + Sn-Glycero-3-phosphoethanolamine | periplasm | - | G_CUK08854__46__1 [CUK08854.1] | -
LPLIPAL1E180pp: Lysophospholipase L1 (2-acylglycerophosphoethanolamine, n-C18:0) (periplasm) | H2O + 1-Acyl-sn-glycero-3-phosphoethanolamine (n-C18:0) -> H+ + Sn-Glycero-3-phosphoethanolamine + Octadecanoate (n-C18:0) | periplasm | - | G_CUK08854__46__1 [CUK08854.1] | -
LPLIPAL1E160pp: Lysophospholipase L1 (2-acylglycerophosphoethanolamine, n-C16:0) (periplasm) | H2O + 1-Acyl-sn-glycero-3-phosphoethanolamine (n-C16:0) -> Hexadecanoate (n-C16:0) + H+ + Sn-Glycero-3-phosphoethanolamine | periplasm | - | G_CUK08854__46__1 [CUK08854.1] | -
LPLIPAL1E141pp: Lysophospholipase L1 (2-acylglycerophosphoethanolamine, n-C14:1) (periplasm) | H2O + 1-Acyl-sn-glycero-3-phosphoethanolamine (n-C14:1) -> H+ + Sn-Glycero-3-phosphoethanolamine + Tetradecenoate (n-C14:1) | periplasm | - | G_CUK08854__46__1 [CUK08854.1] | -
LPLIPAL1G181pp: Lysophospholipase L1 (2-acylglycerophosphoglycerol, n-C18:1) (periplasm) | H2O + 1-Acyl-sn-glycero-3-phosphoglycerol (n-C18:1) -> Octadecenoate (n-C18:1) + H+ + Glycerophosphoglycerol | periplasm | - | G_CUK08854__46__1 [CUK08854.1] | -
LPLIPAL1G180pp: Lysophospholipase L1 (2-acylglycerophosphoglycerol, n-C18:0) (periplasm) | H2O + 1-Acyl-sn-glycero-3-phosphoglycerol (n-C18:0) -> H+ + Octadecanoate (n-C18:0) + Glycerophosphoglycerol | periplasm | - | G_CUK08854__46__1 [CUK08854.1] | -
PLIPA1E180pp: Phospholipase A1 (phosphatidylethanolamine, n-C18:0) (periplasm) | H2O + Phosphatidylethanolamine (dioctadecanoyl, n-C18:0) -> H+ + Octadecanoate (n-C18:0) + 2-Acyl-sn-glycero-3-phosphoethanolamine (n-C18:0) | periplasm | 3.1.1.32 | G_CUK18264__46__1 [CUK18264.1] | -
PLIPA1E160pp: Phospholipase A1 (phosphatidylethanolamine, n-C16:0) (periplasm) | H2O + Phosphatidylethanolamine (dihexadecanoyl, n-C16:0) -> Hexadecanoate (n-C16:0) + H+ + 2-Acyl-sn-glycero-3-phosphoethanolamine (n-C16:0) | periplasm | 3.1.1.32 | G_CUK18264__46__1 [CUK18264.1] | -
PLIPA1E140pp: Phospholipase A1 (phosphatidylethanolamine, n-C14:0) (periplasm) | Phosphatidylethanolamine (ditetradecanoyl, n-C14:0) + H2O -> 2-Acyl-sn-glycero-3-phosphoethanolamine (n-C14:0) + H+ + Tetradecanoate (n-C14:0) | periplasm | - | G_CUK18264__46__1 [CUK18264.1] | -
ALR4x: Aldose reductase (acetol) | H+ + Nicotinamide adenine dinucleotide - reduced + Acetol cytosol -> Nicotinamide adenine dinucleotide + (R)-Propane-1,2-diol | cytoplasm | - | G_CUK03946__46__1 [CUK03946.1] | -